Squalene and cholesterol synthesis in Streptococcus agalactiae GB00247
Subsystem of AGORA2 Streptococcus agalactiae GB00247, a genome-scale metabolic model of Streptococcus agalactiae GB00247, version 2.01. It holds 7 reactions and 14 genes.

reaction | equation | compartment | EC | gene rule | PMID
FDPDPL: (2E,6E)-farnesyl-diphosphate diphosphate-lyase(alpha-farnesene-forming) | Farnesyl diphosphate <-> alpha-Farnesene + Diphosphate | cytosol | - | WP_001269901.1 or SAG0321_RS110490 | -
HMGCOARxi: Hydroxymethylglutaryl CoA reductase (ir) | 2 H+ + Hydroxymethylglutaryl-CoA + 2 NADH -> CoA + (R)-mevalonate + 2 NAD+ | cytosol | 1.1.1.88 | SAG0321_RS118510 | -
MEVK1c: Mevalonate Kinase (ATP) Cytosol | ATP + (R)-mevalonate -> (R)-5-phosphonatomevalonate(3-) + ADP + H+ | cytosol | - | (WP_000659719.1 or SAG0321_RS118555) or (WP_000164268.1 or SAG0321_RS114925) | -
PMEVKc: Phosphomevalonate Kinase, Cytosol | (R)-5-phosphonatomevalonate(3-) + ATP -> (R)-5-Diphosphomevalonate + ADP | cytosol | - | SAG0321_RS118545 or WP_000241520.1 | -
DPMVDc: Diphosphomevalonate Decarboxylase, Cytosol | (R)-5-Diphosphomevalonate + ATP -> ADP + CO2 + Isopentenyl diphosphate + phosphate | cytosol | - | WP_000348826.1 or SAG0321_RS118550 | -
IPDDI: Isopentenyl-Diphosphate D-Isomerase | Isopentenyl diphosphate <-> Dimethylallyl diphosphate | cytosol | 5.3.3.2 | SAG0321_RS118540 | -
HMGCOAS: Hydroxymethylglutaryl CoA synthase | CoA + H+ + Hydroxymethylglutaryl-CoA <-> Acetoacetyl-CoA + Acetyl-CoA + H2O | cytosol | 2.3.3.10 | WP_001244949.1 or SAG0321_RS118505 | -